Taurine and hypotaurine metabolism in Deinococcus maricopensis (strain DSM 21211 / LMG 22137 / NRRL B-23946 / LB-34)
Subsystem of Path2Models BMID000000141896, a genome-scale metabolic model of Deinococcus maricopensis (strain DSM 21211 / LMG 22137 / NRRL B-23946 / LB-34). It holds 5 reactions and 12 genes.
The model assigns no subsystems; reactions are grouped by the KEGG pathway of their KEGG reaction, so a group may be only a fragment of its pathway. Arrows are two-way because the pipeline did not curate directions.

reaction | equation | compartment | EC | gene rule | PMID
MNXR621_i: L-Alanine:NAD+ oxidoreductase (deaminating) | H2O + L-alanine zwitterion + NAD(+) <=> H(+) + NADH(2-) + NH4(+) + pyruvate | intracellular | 1.4.1.1 | Deima_2087 or Deima_1844 or MetaCyc_GHZG_2137_MONOMER | -
MNXR32818_i: L-glutamate:NAD+ oxidoreductase (deaminating) | H2O + NAD(+) + L-glutamate <=> H(+) + NADH(2-) + NH4(+) + 2-oxoglutarate | intracellular | 1.4.1.2, 1.4.1.3, 1.4.1.4 | Deima_2122 or Deima_2123 or Deima_1959 or Deima_3079 | -
MNXR4502_i: acetyl-CoA:phosphate acetyltransferase | CoA + acetyl phosphate(2-) <=> acetyl-CoA(4-) + phosphate | intracellular | 2.3.1.8 | Deima_2119 or MetaCyc_GHZG_2170_MONOMER | -
MNXR59275_i: (5-L-glutamyl)-peptide:taurine 5-glutamyltransferase | taurine + (5-L-Glutamyl)-peptide <=> a peptide + 5-Glutamyl-taurine | intracellular | 2.3.2.2 | Deima_1469 | -
MNXR390_i: ATP:acetate phosphotransferase | acetyl phosphate(2-) + ADP <=> acetate + ATP | intracellular | 2.7.2.1, 2.7.2.15 | Deima_1846 or MetaCyc_GHZG_1892_MONOMER | -